Vitamin B6 metabolism in Chloracidobacterium thermophilum B
Subsystem of KBase model GCF_000226295.1, a genome-scale metabolic model of Chloracidobacterium thermophilum B. It holds 4 reactions and 5 genes.
The model file names no subsystems; reactions are grouped by the subsystem or pathway that their identifiers have in BiGG, VMH, KEGG or MetaCyc, so a group may be only a fragment of its pathway.

1. D-erythrose 4-phosphate:NAD+ oxidoreductase (rxn01331_c0), EC 1.2.1.72
   H2O + NAD + D-Erythrose4-phosphate => NADH + 2 H+ + 4-Phosphoerythronate  (cytosol)
   Genes: CABTHER_RS13650

2. O-Phospho-4-hydroxy-L-threonine phospho-lyase (adding water) (rxn03446_c0), EC 4.2.3.1
   H2O + 4-(Phosphonooxy)-threonine => Phosphate + 4-Hydroxy-L-threonine  (cytosol)
   Genes: CABTHER_RS02330

3. Pyridoxal 5-phosphate synthase (rxn05144_c0)
   L-Glutamine + Glyceraldehyde3-phosphate + D-Ribulose5-phosphate => 3 H2O + Phosphate + Pyridoxal phosphate + L-Glutamate + H+  (cytosol)
   Genes: CABTHER_RS10725 or CABTHER_RS10585

4. O-Phospho-4-hydroxy-L-threonine:2-oxoglutarate aminotransferase (rxn03445_c0), EC 2.6.1.52
   2-Oxoglutarate + 4-(Phosphonooxy)-threonine <=> L-Glutamate + 2-Oxo-3-hydroxy-4-phosphobutanoate  (cytosol)
   Genes: CABTHER_RS04325

Genes: CABTHER_RS13650, CABTHER_RS02330, CABTHER_RS10725, CABTHER_RS10585, CABTHER_RS04325